Pyrimidine catabolism in Pseudomonas aeruginosa
Subsystem of Pseudomonas aeruginosa NCGM2 S1 (Bhagyasri20/ScRNA_seq), a genome-scale metabolic model of Pseudomonas aeruginosa. It holds 8 reactions and 7 genes.
The model file names no subsystems; reactions are grouped by the subsystem or pathway that their identifiers have in BiGG, VMH, KEGG or MetaCyc, so a group may be only a fragment of its pathway.

- 5,6-dihydrouracil + H2O -> N-carbamoyl-beta-alaninate + H+ in the cytosol. Dihydropyrimidinase (5, 6-Dihydrouracil) (EC 3.5.2.2), encoded by 1089456.5.peg.5735. Rhea 16121, 16122; KEGG R02269; MetaNetX MNXR97432.
- N-carbamoyl-beta-alaninate + 2 H+ + H2O -> Beta-alanine + CO2 + Ammonium in the cytosol. B-Ureidopropionase (EC 3.5.1.6), encoded by 1089456.5.peg.5732. Rhea 11184, 11185; KEGG R00905; MetaNetX MNXR96347.
- 5,6-dihydrothymine + H2O -> 3-Ureidoisobutyrate + H+ in the cytosol. Dihydropyrimidinase (Dihydrothymine) (EC 3.5.2.2), encoded by 1089456.5.peg.5735. MetaNetX MNXR204585.
- 3-Ureidoisobutyrate + 2 H+ + H2O -> D-3-Amino-isobutanoate + CO2 + Ammonium in the cytosol. Beta-Ureidopropionase (D-3-Amino-Isobutanoate Forming), encoded by 1089456.5.peg.5732. MetaNetX MNXR204318.
- 5,6-dihydrothymine + NADP+ <-> H+ + NADPH + Thymine in the cytosol. Dihydrothymin Dehydrogenase (NADP) (EC 1.3.1.2), encoded by 1089456.5.peg.5737. MetaNetX MNXR204649.
- 5-Methylcytosine + H+ + H2O -> Ammonium + Thymine in the cytosol. 5-Methylcytosine aminohydrolase, encoded by 1089456.5.peg.5740. Rhea 30759, 30760; KEGG R01411; MetaNetX MNXR195498.
- H2O + P1,P4-Bis(5-uridyl) tetraphosphate; UppppU <-> 2 H+ + UMP + UTP in the cytosol. P1,P4-Bis(5-nucleosyl)-tetraphosphate nucleotidohydrolase, encoded by 1089456.5.peg.5524 or 1089456.5.peg.2172 or 1089456.5.peg.4402. KEGG R00969; MetaNetX MNXR106766.
- 5,6-dihydrouracil + NADP+ -> H+ + NADPH + Uracil in the cytosol. Dihydrouracil dehydrogenase (NADP) irreversible, encoded by 1089456.5.peg.5737. Rhea 18093, 18094; KEGG R00978; MetaNetX MNXR198955.

Genes: 1089456.5.peg.5732, 1089456.5.peg.5735, 1089456.5.peg.5737, 1089456.5.peg.5740, 1089456.5.peg.5524, 1089456.5.peg.2172, 1089456.5.peg.4402